1419876.0 (lanl/friendlyNets): Tryptophan metabolism
Organism: Blastomonas sp. CACIA14H2
5 reactions and 4 genes.
The model file names no subsystems; reactions are grouped by the subsystem or pathway that their identifiers have in BiGG, VMH, KEGG or MetaCyc, so a group may be only a fragment of its pathway.

- L-Tryptophan + O2 → Indole-3-acetamide + H2O + CO2 in the cytosol. L-Tryptophan:oxygen 2-oxidoreductase(decarboxylating) (EC 1.13.12.3), encoded by ESZ87855.1 or ESZ86065.1.
- 3-Hydroxy-L-kynurenine + H2O → L-Alanine + 3-Hydroxyanthranilate + H+ in the cytosol. 3-Hydroxy-L-kynurenine hydrolase (EC 3.7.1.3), encoded by ESZ85844.1.
- L-Kynurenine + H2O ⇌ L-Alanine + H+ + Anthranilate in the cytosol. L-Kynurenine hydrolase (EC 3.7.1.3), encoded by ESZ85844.1.
- O2 + L-Tryptophan → N-Formylkynurenine in the cytosol. L-tryptophan:oxygen 2,3-oxidoreductase (decyclizing) (EC 1.13.11.11, 1.13.11.52), encoded by ESZ85836.1.
- 2-Amino-3-carboxymuconate semialdehyde → H2O + Quinolinate in the cytosol. rxn02989, no gene assigned.

Genes: ESZ87855.1, ESZ86065.1, ESZ85844.1, ESZ85836.1